AGORA2 Staphylococcus aureus subsp aureus IS K: Glutamate metabolism
Organism: Staphylococcus aureus subsp aureus IS K
7 reactions and 8 genes.

1. 1-pyrroline-5-carboxylate dehydrogenase (P5CD), EC 1.5.1.12
   1-Pyrroline-5-carboxylate + 2 H2O + NAD+ → L-glutamate + H+ + NADH  (cytosol)
   Genes: ISK_RS00120

2. Glutamine Synthetase (GLNS), EC 6.3.1.2
   ATP + L-glutamate + Ammonium → ADP + L-glutamine + H+ + phosphate  (cytosol)
   Genes: 904791.3.428_18.peg

3. L-Glutamate:NADP+ oxidoreductase (transaminating) (GLUOX), EC 1.4.1.13
   2 L-glutamate + NADP+ ⇌ 2-Oxoglutarate + L-glutamine + H+ + NADPH  (cytosol)
   Genes: ISK_RS11240 and ISK_RS11235

4. D-alanine transaminase (ALATA_D), EC 2.6.1.21
   2-Oxoglutarate + D-alanine ⇌ D-Glutamate + Pyruvate  (cytosol)
   Genes: ISK_RS06835

5. glutamate racemase (GLUR), EC 5.1.1.3
   D-Glutamate ⇌ L-glutamate  (cytosol)
   Genes: 904791.3.2104.peg

6. glutamate synthase (NADH2) (GLUSx), EC 1.4.1.13
   2-Oxoglutarate + L-glutamine + H+ + NADH → 2 L-glutamate + NAD+  (cytosol)
   Genes: 904791.3.59_2.peg or 904791.3.60_1.peg

7. 1-pyrroline-5-carboxylate dehydrogenase (PUTA3), EC 1.5.1.12
   L-Glutamate 5-semialdehyde + H2O + NAD+ → L-glutamate + 2 H+ + NADH  (cytosol)
   Genes: ISK_RS00120